One subsystem of OtherAsp_10_50_loc (panAsp-GEM), a genome-scale metabolic model of Aspergillus: 9 reactions and 3 genes.

reaction | equation | compartment | EC | gene rule | PMID
alcophosphamide:NAD+ oxidoreductase | NADH + H+ + Aldophosphamide → NAD+ + Alcophosphamide | cytoplasm | 1.1.1.1 | cluster_10793 | -
2-phenyl-1,3-propanediol monocarbamate:NAD+ oxidoreductase | NAD+ + 2-Phenyl-1,3-propanediol monocarbamate → NADH + H+ + 3-Carbamoyl-2-phenylpropionaldehyde | cytoplasm | 1.1.1.1 | cluster_10793 | -
4-hydroxy-5-phenyltetrahydro-1,3-oxazin-2-one:NAD+ oxidoreductase | NAD+ + 4-Hydroxy-5-phenyltetrahydro-1,3-oxazin-2-one → NADH + H+ + 5-Phenyl-1,3-oxazinane-2,4-dione | cytoplasm | 1.1.1.1 | cluster_10793 | -
citalopram aldehyde:oxygen oxidoreductase | H2O + Oxygen + Citalopram aldehyde → Hydrogen peroxide + Citalopram propionic acid | cytoplasm | 1.2.3.1 | cluster_1078 | -
rxn11807 | Aldophosphamide → Acrolein + Phosphoramide mustard | cytoplasm | - | - | -
rxn11817 | Aldoifosfamide → Acrolein + Isophosphoramide mustard | cytoplasm | - | - | -
alcophosphamide:NAD+ oxidoreductase | NADH + H+ + Aldophosphamide → NAD+ + Alcophosphamide | cytoplasm | 1.1.1.1 | cluster_13203 | -
2-phenyl-1,3-propanediol monocarbamate:NAD+ oxidoreductase | NAD+ + 2-Phenyl-1,3-propanediol monocarbamate → NADH + H+ + 3-Carbamoyl-2-phenylpropionaldehyde | cytoplasm | 1.1.1.1 | cluster_13203 | -
4-hydroxy-5-phenyltetrahydro-1,3-oxazin-2-one:NAD+ oxidoreductase | NAD+ + 4-Hydroxy-5-phenyltetrahydro-1,3-oxazin-2-one → NADH + H+ + 5-Phenyl-1,3-oxazinane-2,4-dione | cytoplasm | 1.1.1.1 | cluster_13203 | -

Subsystem: Drug metabolism - cytochrome P450